# Carbon metabolism - Oxyplasma meridianum
KEGG pathway omr01200
Organism: Oxyplasma meridianum (Prokaryotes > Archaea > Thermoplasmatota > Oxyplasma)
Genes are placed on KEGG's reference pathway by orthology. The organism may not use every step.
Only part of this genome's gene assignments is listed here.
Class: Pathway map

[Pentose phosphate pathway, non-oxidative phase, fructose-6P => ribose-5P (module M00007, complete in this genome)]
1. D-Fructose 6-phosphate + D-Glyceraldehyde 3-phosphate <=> D-Erythrose 4-phosphate + D-Xylulose 5-phosphate (R01067, EC 2.2.1.1). Catalysed by transketolase: OXIME_000845.
2. D-Erythrose 4-phosphate + D-Fructose 6-phosphate <=> Sedoheptulose 7-phosphate + D-Glyceraldehyde 3-phosphate. Sedoheptulose 7-phosphate + D-Glyceraldehyde 3-phosphate <=> D-Erythrose 4-phosphate + D-Fructose 6-phosphate (R08575, EC 2.2.1.2). Catalysed by transaldolase: fsa (OXIME_000844).
3. Sedoheptulose 7-phosphate + D-Glyceraldehyde 3-phosphate <=> D-Ribose 5-phosphate + D-Xylulose 5-phosphate (R01641, EC 2.2.1.1). Catalysed by transketolase: OXIME_000845.
4. D-Xylulose 5-phosphate <=> D-Ribulose 5-phosphate. D-Ribulose 5-phosphate <=> D-Xylulose 5-phosphate (R01529, EC 5.1.3.1). Catalysed by ribulose-phosphate 3-epimerase: rpe (OXIME_000015).
5. D-Ribulose 5-phosphate <=> D-Ribose 5-phosphate. D-Ribose 5-phosphate <=> D-Ribulose 5-phosphate (R01056, EC 5.3.1.6). Catalysed by ribose 5-phosphate isomerase A: rpiA (OXIME_000868).

[Citrate cycle, first carbon oxidation, oxaloacetate => 2-oxoglutarate (module M00010, complete in this genome)]
1. Oxaloacetate + Acetyl-CoA <=> Citrate. Citrate + CoA <=> Acetyl-CoA + H2O + Oxaloacetate (R00351, EC 2.3.3.5). Catalysed by 2-methylcitrate synthase: OXIME_001661.
2. Citrate => Isocitrate. Citrate <=> cis-Aconitate + H2O (R01325, EC 4.2.1.3). Catalysed by aconitate hydratase A / 2-methylisocitrate dehydratase: acnA (OXIME_001635). Then: Isocitrate <=> cis-Aconitate + H2O (R01900, EC 4.2.1.3). Catalysed by aconitate hydratase A / 2-methylisocitrate dehydratase: acnA. Alternatively: Citrate <=> Isocitrate (R01324, EC 4.2.1.3). Catalysed by aconitate hydratase A / 2-methylisocitrate dehydratase: acnA.
3. Isocitrate => 2-Oxoglutarate. Reaction R01899 then R00268 or R00267 or R00709.

[Glycine cleavage system (module M00621, partly present)]
1. Glycine + Lipoylprotein <=> [Protein]-S8-aminomethyldihydrolipoyllysine + CO2 (R03425, EC 1.4.4.2). Catalysed by glycine cleavage system P protein (glycine dehydrogenase) subunit 1: gcvPA (OXIME_001083).
2. [Protein]-S8-aminomethyldihydrolipoyllysine + Tetrahydrofolate <=> Dihydrolipoylprotein + 5,10-Methylenetetrahydrofolate + Ammonia (R04125, EC 2.1.2.10). Catalysed by glycine cleavage system T protein (aminomethyltransferase): gcvT (OXIME_001607).
3. Dihydrolipoylprotein => Lipoylprotein. Dihydrolipoylprotein + NAD+ <=> Lipoylprotein + NADH + H+ (R03815, EC 1.8.1.4). Catalysed by dihydrolipoyl dehydrogenase: lpdA (OXIME_001529).
4. From the substrate of step 2: Glycine + Tetrahydrofolate => Ammonia + 5,10-Methylenetetrahydrofolate. Glycine + Tetrahydrofolate + NAD+ <=> 5,10-Methylenetetrahydrofolate + Ammonia + CO2 + NADH + H+ (R01221, EC 1.4.1.27). Catalysed by glycine cleavage system P protein (glycine dehydrogenase) subunit 1: gcvPA; dihydrolipoyl dehydrogenase: lpdA; glycine cleavage system T protein (aminomethyltransferase): gcvT; glycine cleavage system H protein: gcvH (OXIME_001314).

[Further reactions]
(R)-Methylmalonyl-CoA <=> Succinyl-CoA (R00833, EC 5.4.99.2). Catalysed by methylmalonyl-CoA mutase, C-terminal domain: OXIME_000018.
Succinate <=> Fumarate. Quinone + Succinate <=> Hydroquinone + Fumarate (R02164, EC 1.3.5.1). Catalysed by succinate dehydrogenase iron-sulfur subunit: OXIME_000355.
Acetoacetyl-CoA <=> Acetyl-CoA. 2 Acetyl-CoA <=> CoA + Acetoacetyl-CoA (R00238, EC 2.3.1.9). Catalysed by acetyl-CoA C-acetyltransferase: OXIME_000487, OXIME_001593.
Oxaloacetate <=> (S)-Malate. (S)-Malate + NAD+ <=> Oxaloacetate + NADH + H+ (R00342, EC 1.1.1.37). Catalysed by malate dehydrogenase: mdh (OXIME_001136).
Succinate <=> Succinyl-CoA. ATP + Succinate + CoA <=> ADP + Orthophosphate + Succinyl-CoA (R00405, EC 6.2.1.5). Catalysed by succinyl-CoA synthetase alpha subunit: sucD (OXIME_000534); succinyl-CoA synthetase beta subunit: sucC (OXIME_000533).
3-Phospho-D-glycerate <=> 3-Phospho-D-glyceroyl phosphate. ATP + 3-Phospho-D-glycerate <=> ADP + 3-Phospho-D-glyceroyl phosphate (R01512, EC 2.7.2.3). Catalysed by phosphoglycerate kinase: pgk (OXIME_001216).
D-Glyceraldehyde 3-phosphate + Glycerone phosphate <=> D-Fructose 1,6-bisphosphate. D-Fructose 1,6-bisphosphate <=> Glycerone phosphate + D-Glyceraldehyde 3-phosphate (R01068, EC 4.1.2.13). Catalysed by fructose 1,6-bisphosphate aldolase/phosphatase: fbp (OXIME_001002).
D-Fructose 1,6-bisphosphate => D-Fructose 6-phosphate. D-Fructose 1,6-bisphosphate + H2O <=> D-Fructose 6-phosphate + Orthophosphate (R00762, EC 3.1.3.11). Catalysed by fructose 1,6-bisphosphate aldolase/phosphatase: fbp.
Pyruvate => Phosphoenolpyruvate. ATP + Pyruvate + Orthophosphate <=> AMP + Phosphoenolpyruvate + Diphosphate (R00206, EC 2.7.9.1). Catalysed by pyruvate, orthophosphate dikinase: ppdK (OXIME_001188).
alpha-D-Glucose => alpha-D-Glucose 6-phosphate. ATP + alpha-D-Glucose <=> ADP + alpha-D-Glucose 6-phosphate (R01786, EC 2.7.1.2). Catalysed by glucokinase: OXIME_000329.
Phosphoenolpyruvate => Pyruvate. ATP + Pyruvate <=> ADP + Phosphoenolpyruvate (R00200, EC 2.7.1.40). Catalysed by pyruvate kinase: pyk (OXIME_000313).
Acetate => Acetyl-CoA. ATP + Acetate + CoA <=> AMP + Diphosphate + Acetyl-CoA (R00235, EC 6.2.1.1). Catalysed by acetyl-CoA synthetase: acs (OXIME_001356).
D-Ribose 5-phosphate <=> 5-Phospho-alpha-D-ribose 1-diphosphate. ATP + D-Ribose 5-phosphate <=> AMP + 5-Phospho-alpha-D-ribose 1-diphosphate (R01049, EC 2.7.6.1). Catalysed by ribose-phosphate pyrophosphokinase: OXIME_001613.
(Z)-But-2-ene-1,2,3-tricarboxylate <=> (2S,3R)-3-Hydroxybutane-1,2,3-tricarboxylate. (2S,3R)-3-Hydroxybutane-1,2,3-tricarboxylate <=> (Z)-But-2-ene-1,2,3-tricarboxylate + H2O (R04425, EC 4.2.1.99). Catalysed by aconitate hydratase A / 2-methylisocitrate dehydratase: acnA.
Pyruvate => Acetyl-CoA. Pyruvate + CoA + NAD+ <=> Acetyl-CoA + CO2 + NADH + H+ (R00209, EC 1.2.1.104). Catalysed by dihydrolipoyl dehydrogenase: lpdA.
2-Oxoglutarate => Succinyl-CoA. 2-Oxoglutarate + CoA + NAD+ <=> Succinyl-CoA + CO2 + NADH + H+ (R08549, EC 1.2.1.105). Catalysed by dihydrolipoyl dehydrogenase: lpdA.
L-Serine => Ammonia + Pyruvate. L-Serine <=> Pyruvate + Ammonia (R00220, EC 4.3.1.19). Catalysed by threonine dehydratase: ilvA (OXIME_001714).
Formate => CO2. Formate + NAD+ <=> H+ + CO2 + NADH (R00519, EC 1.17.1.9). Catalysed by formate dehydrogenase major subunit: fdhF (OXIME_000078).
D-Glucose + NADP+ <=> D-Glucono-1,5-lactone + NADPH + H+ (R07147, EC 1.1.1.360). Catalysed by glucose/galactose 1-dehydrogenase (NADP+): OXIME_000834.

[Other genes on the map]
prpB (OXIME_000210): methylisocitrate lyase [K03417; EC 4.1.3.30]

[Modules complete in this genome]
Citrate cycle, first carbon oxidation, oxaloacetate => 2-oxoglutarate (M00010)
Glycolysis, core module involving three-carbon compounds (M00002)
PRPP biosynthesis, ribose-5P => PRPP (M00005)
Pentose phosphate pathway, non-oxidative phase, fructose-6P => ribose-5P (M00007)
